Transport in Saccharomyces cerevisiae S288C (part 39 of 40)
Subsystem of modelSCE_PHO (edkerk/pcSecYeastSpecies), a genome-scale metabolic model of Saccharomyces cerevisiae S288C. It holds 9745 reactions and 290 genes.
The model file names no subsystems; reactions are grouped by the subsystem or pathway that their identifiers have in BiGG, VMH, KEGG or MetaCyc, so a group may be only a fragment of its pathway.

9243. L-serine transport
   H+ [extracellular] + L-serine [extracellular] -> H+ [cytoplasm] + L-serine [cytoplasm]
   Genes: AGP1

9244. L-serine transport
   H+ [cytoplasm] + L-serine [cytoplasm] -> H+ [extracellular] + L-serine [extracellular]
   Genes: AGP1

9245. L-serine transport
   H+ [extracellular] + L-serine [extracellular] -> H+ [cytoplasm] + L-serine [cytoplasm]
   Genes: GNP1

9246. L-serine transport
   H+ [cytoplasm] + L-serine [cytoplasm] -> H+ [extracellular] + L-serine [extracellular]
   Genes: GNP1

9247. L-serine transport
   H+ [extracellular] + L-serine [extracellular] -> H+ [cytoplasm] + L-serine [cytoplasm]
   Genes: AGP3

9248. L-serine transport
   H+ [cytoplasm] + L-serine [cytoplasm] -> H+ [extracellular] + L-serine [extracellular]
   Genes: AGP3

9249. L-serine transport
   H+ [extracellular] + L-serine [extracellular] -> H+ [cytoplasm] + L-serine [cytoplasm]
   Genes: GAP1

9250. L-serine transport
   H+ [cytoplasm] + L-serine [cytoplasm] -> H+ [extracellular] + L-serine [extracellular]
   Genes: GAP1

9251. L-serine transport
   H+ [extracellular] + L-serine [extracellular] -> H+ [cytoplasm] + L-serine [cytoplasm]
   Genes: DIP5

9252. L-serine transport
   H+ [cytoplasm] + L-serine [cytoplasm] -> H+ [extracellular] + L-serine [extracellular]
   Genes: DIP5

9253. L-serine transport
   H+ [extracellular] + L-serine [extracellular] -> H+ [cytoplasm] + L-serine [cytoplasm]
   Genes: TMS1

9254. L-serine transport
   H+ [cytoplasm] + L-serine [cytoplasm] -> H+ [extracellular] + L-serine [extracellular]
   Genes: TMS1

9255. L-serine transport
   L-serine [cytoplasm] -> L-serine [endoplasmic reticulum]
   Genes: GAP1

9256. L-serine transport
   L-serine [endoplasmic reticulum] -> L-serine [cytoplasm]
   Genes: GAP1

9257. serine transport
   L-serine [cytoplasm] -> L-serine [mitochondrion]
   Genes: GNP1

9258. serine transport
   L-serine [mitochondrion] -> L-serine [cytoplasm]
   Genes: GNP1 Closed in the default model.

9259. L-serine transport, cytoplasm-ER membrane
   L-serine [cytoplasm] -> L-serine [endoplasmic reticulum membrane]
   Genes: GAP1

9260. L-serine transport, cytoplasm-ER membrane
   L-serine [endoplasmic reticulum membrane] -> L-serine [cytoplasm]
   Genes: GAP1

9261. L-threonine transport
   H+ [extracellular] + L-threonine [extracellular] -> H+ [cytoplasm] + L-threonine [cytoplasm]
   Genes: TAT1

9262. L-threonine transport
   H+ [cytoplasm] + L-threonine [cytoplasm] -> H+ [extracellular] + L-threonine [extracellular]
   Genes: TAT1

9263. L-threonine transport
   H+ [extracellular] + L-threonine [extracellular] -> H+ [cytoplasm] + L-threonine [cytoplasm]
   Genes: AGP1

9264. L-threonine transport
   H+ [cytoplasm] + L-threonine [cytoplasm] -> H+ [extracellular] + L-threonine [extracellular]
   Genes: AGP1

9265. L-threonine transport
   H+ [extracellular] + L-threonine [extracellular] -> H+ [cytoplasm] + L-threonine [cytoplasm]
   Genes: BAP3

9266. L-threonine transport
   H+ [cytoplasm] + L-threonine [cytoplasm] -> H+ [extracellular] + L-threonine [extracellular]
   Genes: BAP3

9267. L-threonine transport
   H+ [extracellular] + L-threonine [extracellular] -> H+ [cytoplasm] + L-threonine [cytoplasm]
   Genes: GNP1

9268. L-threonine transport
   H+ [cytoplasm] + L-threonine [cytoplasm] -> H+ [extracellular] + L-threonine [extracellular]
   Genes: GNP1

9269. L-threonine transport
   H+ [extracellular] + L-threonine [extracellular] -> H+ [cytoplasm] + L-threonine [cytoplasm]
   Genes: GAP1

9270. L-threonine transport
   H+ [cytoplasm] + L-threonine [cytoplasm] -> H+ [extracellular] + L-threonine [extracellular]
   Genes: GAP1

9271. threonine transport
   L-threonine [cytoplasm] -> L-threonine [mitochondrion]
   Genes: GNP1

9272. L-threonine transport, vacuoluar
   L-threonine [cytoplasm] <-> L-threonine [vacuole]

9273. L-tryptophan transport
   H+ [extracellular] + L-tryptophan [extracellular] -> H+ [cytoplasm] + L-tryptophan [cytoplasm]
   Genes: BAP2

9274. L-tryptophan transport
   H+ [cytoplasm] + L-tryptophan [cytoplasm] -> H+ [extracellular] + L-tryptophan [extracellular]
   Genes: BAP2

9275. L-tryptophan transport
   H+ [extracellular] + L-tryptophan [extracellular] -> H+ [cytoplasm] + L-tryptophan [cytoplasm]
   Genes: TAT1

9276. L-tryptophan transport
   H+ [cytoplasm] + L-tryptophan [cytoplasm] -> H+ [extracellular] + L-tryptophan [extracellular]
   Genes: TAT1

9277. L-tryptophan transport
   H+ [extracellular] + L-tryptophan [extracellular] -> H+ [cytoplasm] + L-tryptophan [cytoplasm]
   Genes: BAP3

9278. L-tryptophan transport
   H+ [cytoplasm] + L-tryptophan [cytoplasm] -> H+ [extracellular] + L-tryptophan [extracellular]
   Genes: BAP3

9279. L-tryptophan transport
   H+ [extracellular] + L-tryptophan [extracellular] -> H+ [cytoplasm] + L-tryptophan [cytoplasm]
   Genes: GAP1

9280. L-tryptophan transport
   H+ [cytoplasm] + L-tryptophan [cytoplasm] -> H+ [extracellular] + L-tryptophan [extracellular]
   Genes: GAP1

9281. L-tryptophan transport
   H+ [extracellular] + L-tryptophan [extracellular] -> H+ [cytoplasm] + L-tryptophan [cytoplasm]
   Genes: TAT2

9282. L-tryptophan transport
   H+ [cytoplasm] + L-tryptophan [cytoplasm] -> H+ [extracellular] + L-tryptophan [extracellular]
   Genes: TAT2

9283. tryptophan transport
   L-tryptophan [cytoplasm] -> L-tryptophan [mitochondrion]

9284. L-tyrosine transport
   L-tyrosine [vacuole] -> L-tyrosine [cytoplasm]
   Genes: ATG22

9285. L-tyrosine transport
   L-tyrosine [cytoplasm] -> L-tyrosine [vacuole]
   Genes: ATG22

9286. L-tyrosine transport
   H+ [vacuole] + L-tyrosine [vacuole] -> H+ [cytoplasm] + L-tyrosine [cytoplasm]
   Genes: AVT3

9287. L-tyrosine transport
   L-tyrosine [cytoplasm] + H+ [vacuole] -> H+ [cytoplasm] + L-tyrosine [vacuole]
   Genes: VBA2

9288. L-tyrosine transport
   H+ [vacuole] + L-tyrosine [vacuole] -> H+ [cytoplasm] + L-tyrosine [cytoplasm]
   Genes: AVT4

9289. L-tyrosine transport
   L-tyrosine [cytoplasm] + H+ [vacuole] -> H+ [cytoplasm] + L-tyrosine [vacuole]
   Genes: AVT1

9290. L-tyrosine transport
   H+ [cytoplasm] + L-tyrosine [cytoplasm] -> H+ [extracellular] + L-tyrosine [extracellular]
   Genes: BAP2

9291. L-tyrosine transport
   H+ [extracellular] + L-tyrosine [extracellular] -> H+ [cytoplasm] + L-tyrosine [cytoplasm]
   Genes: BAP2

9292. L-tyrosine transport
   H+ [cytoplasm] + L-tyrosine [cytoplasm] -> H+ [extracellular] + L-tyrosine [extracellular]
   Genes: TAT1

9293. L-tyrosine transport
   H+ [extracellular] + L-tyrosine [extracellular] -> H+ [cytoplasm] + L-tyrosine [cytoplasm]
   Genes: TAT1

9294. L-tyrosine transport
   H+ [cytoplasm] + L-tyrosine [cytoplasm] -> H+ [extracellular] + L-tyrosine [extracellular]
   Genes: AGP1

9295. L-tyrosine transport
   H+ [extracellular] + L-tyrosine [extracellular] -> H+ [cytoplasm] + L-tyrosine [cytoplasm]
   Genes: AGP1

9296. L-tyrosine transport
   H+ [cytoplasm] + L-tyrosine [cytoplasm] -> H+ [extracellular] + L-tyrosine [extracellular]
   Genes: BAP3

9297. L-tyrosine transport
   H+ [extracellular] + L-tyrosine [extracellular] -> H+ [cytoplasm] + L-tyrosine [cytoplasm]
   Genes: BAP3

9298. L-tyrosine transport
   H+ [cytoplasm] + L-tyrosine [cytoplasm] -> H+ [extracellular] + L-tyrosine [extracellular]
   Genes: GAP1

9299. L-tyrosine transport
   H+ [extracellular] + L-tyrosine [extracellular] -> H+ [cytoplasm] + L-tyrosine [cytoplasm]
   Genes: GAP1

9300. L-tyrosine transport
   H+ [cytoplasm] + L-tyrosine [cytoplasm] -> H+ [extracellular] + L-tyrosine [extracellular]
   Genes: TAT2

9301. L-tyrosine transport
   H+ [extracellular] + L-tyrosine [extracellular] -> H+ [cytoplasm] + L-tyrosine [cytoplasm]
   Genes: TAT2

9302. tyrosine transport
   L-tyrosine [cytoplasm] -> L-tyrosine [mitochondrion]

9303. tyrosine transport
   L-tyrosine [cytoplasm] <-> L-tyrosine [peroxisome]

9304. L-valine transport
   H+ [extracellular] + L-valine [extracellular] -> H+ [cytoplasm] + L-valine [cytoplasm]
   Genes: BAP2

9305. L-valine transport
   H+ [cytoplasm] + L-valine [cytoplasm] -> H+ [extracellular] + L-valine [extracellular]
   Genes: BAP2

9306. L-valine transport
   H+ [extracellular] + L-valine [extracellular] -> H+ [cytoplasm] + L-valine [cytoplasm]
   Genes: TAT1

9307. L-valine transport
   H+ [cytoplasm] + L-valine [cytoplasm] -> H+ [extracellular] + L-valine [extracellular]
   Genes: TAT1

9308. L-valine transport
   H+ [extracellular] + L-valine [extracellular] -> H+ [cytoplasm] + L-valine [cytoplasm]
   Genes: AGP1

9309. L-valine transport
   H+ [cytoplasm] + L-valine [cytoplasm] -> H+ [extracellular] + L-valine [extracellular]
   Genes: AGP1

9310. L-valine transport
   H+ [extracellular] + L-valine [extracellular] -> H+ [cytoplasm] + L-valine [cytoplasm]
   Genes: BAP3

9311. L-valine transport
   H+ [cytoplasm] + L-valine [cytoplasm] -> H+ [extracellular] + L-valine [extracellular]
   Genes: BAP3

9312. L-valine transport
   H+ [extracellular] + L-valine [extracellular] -> H+ [cytoplasm] + L-valine [cytoplasm]
   Genes: GAP1

9313. L-valine transport
   H+ [cytoplasm] + L-valine [cytoplasm] -> H+ [extracellular] + L-valine [extracellular]
   Genes: GAP1

9314. valine transport
   L-valine [cytoplasm] <-> L-valine [mitochondrion]

9315. lanosterol transport
   lanosterol [extracellular] -> lanosterol [cytoplasm]
   Genes: PDR11

9316. lanosterol transport
   lanosterol [cytoplasm] -> lanosterol [extracellular]
   Genes: PDR11

9317. lanosterol transport
   lanosterol [extracellular] -> lanosterol [cytoplasm]
   Genes: AUS1

9318. lanosterol transport
   lanosterol [cytoplasm] -> lanosterol [extracellular]
   Genes: AUS1

9319. lanosterol transport, cytoplasm-ER membrane
   lanosterol [cytoplasm] <-> lanosterol [endoplasmic reticulum membrane]

9320. lanosterol transport, ER membrane-lipid particle
   lanosterol [endoplasmic reticulum membrane] <-> lanosterol [lipid particle]

9321. nicotinate transport
   nicotinate [extracellular] -> nicotinate [cytoplasm]
   Genes: TNA1

9322. nicotinate transport
   nicotinate [cytoplasm] -> nicotinate [extracellular]
   Genes: TNA1

9323. nicotinate transport
   H+ [cytoplasm] + nicotinate [cytoplasm] <-> H+ [mitochondrion] + nicotinate [mitochondrion]

9324. pantothenate transport
   H+ [extracellular] + (R)-pantothenate [extracellular] -> H+ [cytoplasm] + (R)-pantothenate [cytoplasm]
   Genes: FEN2

9325. pantothenate transport
   H+ [cytoplasm] + (R)-pantothenate [cytoplasm] -> H+ [extracellular] + (R)-pantothenate [extracellular]
   Genes: FEN2

9326. potassium transport
   H+ [extracellular] + potassium [extracellular] -> H+ [cytoplasm] + potassium [cytoplasm]
   Genes: NHX1

9327. potassium transport
   H+ [cytoplasm] + potassium [cytoplasm] -> H+ [extracellular] + potassium [extracellular]
   Genes: NHX1

9328. potassium transport
   H+ [extracellular] + potassium [extracellular] -> H+ [cytoplasm] + potassium [cytoplasm]
   Genes: TRK1

9329. potassium transport
   H+ [cytoplasm] + potassium [cytoplasm] -> H+ [extracellular] + potassium [extracellular]
   Genes: TRK1

9330. Vacuolar cation-chloride cotransporter 1 (Vacuolar homolog of CCC family protein 1)
   potassium [cytoplasm] + sodium [cytoplasm] + chloride [cytoplasm] -> sodium [vacuole] + potassium [vacuole] + chloride [vacuole]
   Genes: VHC1

9331. Vacuolar cation-chloride cotransporter 1 (Vacuolar homolog of CCC family protein 1)
   sodium [vacuole] + potassium [vacuole] + chloride [vacuole] -> potassium [cytoplasm] + sodium [cytoplasm] + chloride [cytoplasm]
   Genes: VHC1

9332. Anion/proton exchange transporter GEF1 (CLC protein GEF1) (ClC-A) (ClC-Y1) (Voltage-gated chloride channel) [Cleaved into: GEF1 N-terminal; GEF1 C-terminal]
   chloride [cytoplasm] -> chloride [Golgi]
   Genes: GEF1

9333. Anion/proton exchange transporter GEF1 (CLC protein GEF1) (ClC-A) (ClC-Y1) (Voltage-gated chloride channel) [Cleaved into: GEF1 N-terminal; GEF1 C-terminal]
   chloride [Golgi] -> chloride [cytoplasm]
   Genes: GEF1

9334. chloride transport
   chloride [cytoplasm] -> chloride [extracellular]
   Genes: BOR1

9335. chloride transport
   chloride [extracellular] -> chloride [cytoplasm]
   Genes: BOR1

9336. putrescine excretion
   putrescine [cytoplasm] -> putrescine [extracellular]
   Genes: TPO5 Closed in the default model.

9337. putrescine transport
   H+ [cytoplasm] + putrescine [extracellular] -> H+ [extracellular] + putrescine [cytoplasm]
   Genes: TPO1

9338. putrescine transport
   H+ [extracellular] + putrescine [cytoplasm] -> H+ [cytoplasm] + putrescine [extracellular]
   Genes: TPO1

9339. putrescine transport
   H+ [cytoplasm] + putrescine [extracellular] -> H+ [extracellular] + putrescine [cytoplasm]
   Genes: TPO4

9340. putrescine transport
   H+ [extracellular] + putrescine [cytoplasm] -> H+ [cytoplasm] + putrescine [extracellular]
   Genes: TPO4

9341. putrescine transport
   putrescine [cytoplasm] + H+ [vacuole] -> H+ [cytoplasm] + putrescine [vacuole]
   Genes: TPO1

9342. putrescine transport
   H+ [cytoplasm] + putrescine [vacuole] -> putrescine [cytoplasm] + H+ [vacuole]
   Genes: TPO1

9343. putrescine transport
   putrescine [cytoplasm] + H+ [vacuole] -> H+ [cytoplasm] + putrescine [vacuole]
   Genes: TPO4

9344. putrescine transport
   H+ [cytoplasm] + putrescine [vacuole] -> putrescine [cytoplasm] + H+ [vacuole]
   Genes: TPO4

9345. pyridoxine symport
   H+ [extracellular] + pyridoxine [extracellular] -> H+ [cytoplasm] + pyridoxine [cytoplasm]
   Genes: TPN1

9346. pyridoxine symport
   H+ [cytoplasm] + pyridoxine [cytoplasm] -> H+ [extracellular] + pyridoxine [extracellular]
   Genes: TPN1

9347. spermidine excretion
   spermidine [cytoplasm] -> spermidine [extracellular]
   Genes: TPO5 Closed in the default model.

9348. spermidine transport
   H+ [cytoplasm] + spermidine [extracellular] -> H+ [extracellular] + spermidine [cytoplasm]
   Genes: AGP2

9349. spermidine transport
   H+ [extracellular] + spermidine [cytoplasm] -> H+ [cytoplasm] + spermidine [extracellular]
   Genes: AGP2

9350. spermidine transport
   H+ [cytoplasm] + spermidine [extracellular] -> H+ [extracellular] + spermidine [cytoplasm]
   Genes: DUR3

9351. spermidine transport
   H+ [extracellular] + spermidine [cytoplasm] -> H+ [cytoplasm] + spermidine [extracellular]
   Genes: DUR3

9352. spermidine transport
   H+ [cytoplasm] + spermidine [extracellular] -> H+ [extracellular] + spermidine [cytoplasm]
   Genes: GAP1

9353. spermidine transport
   H+ [extracellular] + spermidine [cytoplasm] -> H+ [cytoplasm] + spermidine [extracellular]
   Genes: GAP1

9354. spermidine transport
   H+ [cytoplasm] + spermidine [extracellular] -> H+ [extracellular] + spermidine [cytoplasm]
   Genes: TPO1

9355. spermidine transport
   H+ [extracellular] + spermidine [cytoplasm] -> H+ [cytoplasm] + spermidine [extracellular]
   Genes: TPO1

9356. spermidine transport
   H+ [cytoplasm] + spermidine [extracellular] -> H+ [extracellular] + spermidine [cytoplasm]
   Genes: TPO4

9357. spermidine transport
   H+ [extracellular] + spermidine [cytoplasm] -> H+ [cytoplasm] + spermidine [extracellular]
   Genes: TPO4

9358. spermidine transport
   H+ [cytoplasm] + spermidine [extracellular] -> H+ [extracellular] + spermidine [cytoplasm]
   Genes: SAM3

9359. spermidine transport
   H+ [extracellular] + spermidine [cytoplasm] -> H+ [cytoplasm] + spermidine [extracellular]
   Genes: SAM3

9360. spermidine transport
   spermidine [cytoplasm] + H+ [vacuole] -> H+ [cytoplasm] + spermidine [vacuole]
   Genes: TPO1

9361. spermidine transport
   H+ [cytoplasm] + spermidine [vacuole] -> spermidine [cytoplasm] + H+ [vacuole]
   Genes: TPO1

9362. spermidine transport
   spermidine [cytoplasm] + H+ [vacuole] -> H+ [cytoplasm] + spermidine [vacuole]
   Genes: TPO4

9363. spermidine transport
   H+ [cytoplasm] + spermidine [vacuole] -> spermidine [cytoplasm] + H+ [vacuole]
   Genes: TPO4

9364. spermine transport
   H+ [cytoplasm] + spermine [extracellular] -> H+ [extracellular] + spermine [cytoplasm]
   Genes: TPO2

9365. spermine transport
   H+ [extracellular] + spermine [cytoplasm] -> H+ [cytoplasm] + spermine [extracellular]
   Genes: TPO2

9366. spermine transport
   H+ [cytoplasm] + spermine [extracellular] -> H+ [extracellular] + spermine [cytoplasm]
   Genes: TPO1

9367. spermine transport
   H+ [extracellular] + spermine [cytoplasm] -> H+ [cytoplasm] + spermine [extracellular]
   Genes: TPO1

9368. spermine transport
   H+ [cytoplasm] + spermine [extracellular] -> H+ [extracellular] + spermine [cytoplasm]
   Genes: TPO4

9369. spermine transport
   H+ [extracellular] + spermine [cytoplasm] -> H+ [cytoplasm] + spermine [extracellular]
   Genes: TPO4

9370. spermine transport
   H+ [cytoplasm] + spermine [extracellular] -> H+ [extracellular] + spermine [cytoplasm]
   Genes: TPO3

9371. spermine transport
   H+ [extracellular] + spermine [cytoplasm] -> H+ [cytoplasm] + spermine [extracellular]
   Genes: TPO3

9372. spermine transport
   spermine [cytoplasm] + H+ [vacuole] -> H+ [cytoplasm] + spermine [vacuole]
   Genes: TPO2

9373. spermine transport
   H+ [cytoplasm] + spermine [vacuole] -> spermine [cytoplasm] + H+ [vacuole]
   Genes: TPO2

9374. spermine transport
   spermine [cytoplasm] + H+ [vacuole] -> H+ [cytoplasm] + spermine [vacuole]
   Genes: TPO1

9375. spermine transport
   H+ [cytoplasm] + spermine [vacuole] -> spermine [cytoplasm] + H+ [vacuole]
   Genes: TPO1

9376. spermine transport
   spermine [cytoplasm] + H+ [vacuole] -> H+ [cytoplasm] + spermine [vacuole]
   Genes: TPO4

9377. spermine transport
   H+ [cytoplasm] + spermine [vacuole] -> spermine [cytoplasm] + H+ [vacuole]
   Genes: TPO4

9378. spermine transport
   spermine [cytoplasm] + H+ [vacuole] -> H+ [cytoplasm] + spermine [vacuole]
   Genes: TPO3

9379. spermine transport
   H+ [cytoplasm] + spermine [vacuole] -> spermine [cytoplasm] + H+ [vacuole]
   Genes: TPO3

9380. urea transport
   2 H+ [extracellular] + urea [extracellular] -> 2 H+ [cytoplasm] + urea [cytoplasm]
   Genes: DUR3

9381. urea transport
   2 H+ [cytoplasm] + urea [cytoplasm] -> 2 H+ [extracellular] + urea [extracellular]
   Genes: DUR3

9382. zymosterol transport
   zymosterol [extracellular] -> zymosterol [cell envelope]
   Genes: PDR11

9383. zymosterol transport
   zymosterol [cell envelope] -> zymosterol [extracellular]
   Genes: PDR11

9384. zymosterol transport
   zymosterol [extracellular] -> zymosterol [cell envelope]
   Genes: AUS1

9385. zymosterol transport
   zymosterol [cell envelope] -> zymosterol [extracellular]
   Genes: AUS1

9386. zymosterol transport
   zymosterol [cell envelope] -> zymosterol [cytoplasm]
   Genes: PDR11

9387. zymosterol transport
   zymosterol [cytoplasm] -> zymosterol [cell envelope]
   Genes: PDR11

9388. zymosterol transport
   zymosterol [cell envelope] -> zymosterol [cytoplasm]
   Genes: AUS1

9389. zymosterol transport
   zymosterol [cytoplasm] -> zymosterol [cell envelope]
   Genes: AUS1

9390. zymosterol transport, cytoplasm-ER membrane
   zymosterol [cytoplasm] <-> zymosterol [endoplasmic reticulum membrane]

9391. zymosterol transport, ER membrane-lipid particle
   zymosterol [endoplasmic reticulum membrane] <-> zymosterol [lipid particle]

9392. 2-isopropylmalate transport
   2-isopropylmalate [cytoplasm] <-> 2-isopropylmalate [extracellular]

9393. 2-isopropylmalate transport
   2-isopropylmalate [cytoplasm] -> 2-isopropylmalate [mitochondrion]
   Genes: OAC1

9394. 2-isopropylmalate transport
   2-isopropylmalate [mitochondrion] -> 2-isopropylmalate [cytoplasm]
   Genes: OAC1

9395. D-arabinose transport
   D-arabinose [extracellular] -> D-arabinose [cytoplasm]
   Genes: HXT7

9396. D-arabinose transport
   D-arabinose [cytoplasm] -> D-arabinose [extracellular]
   Genes: HXT7

9397. D-arabinose transport
   D-arabinose [extracellular] -> D-arabinose [cytoplasm]
   Genes: HXT4

9398. D-arabinose transport
   D-arabinose [cytoplasm] -> D-arabinose [extracellular]
   Genes: HXT4

9399. D-sorbitol transport
   D-glucitol [extracellular] -> D-glucitol [cytoplasm]
   Genes: HXT15

9400. D-sorbitol transport
   D-glucitol [cytoplasm] -> D-glucitol [extracellular]
   Genes: HXT15

9401. D-sorbitol transport
   D-glucitol [extracellular] -> D-glucitol [cytoplasm]
   Genes: HXT13

9402. D-sorbitol transport
   D-glucitol [cytoplasm] -> D-glucitol [extracellular]
   Genes: HXT13

9403. D-sorbitol transport
   D-glucitol [extracellular] -> D-glucitol [cytoplasm]
   Genes: HXT16

9404. D-sorbitol transport
   D-glucitol [cytoplasm] -> D-glucitol [extracellular]
   Genes: HXT16

9405. D-sorbitol transport
   D-glucitol [extracellular] -> D-glucitol [cytoplasm]
   Genes: HXT17

9406. D-sorbitol transport
   D-glucitol [cytoplasm] -> D-glucitol [extracellular]
   Genes: HXT17

9407. D-xylose transport
   D-xylose [extracellular] -> D-xylose [cytoplasm]
   Genes: HXT4

9408. D-xylose transport
   D-xylose [cytoplasm] -> D-xylose [extracellular]
   Genes: HXT4

9409. glyoxylate transport
   glyoxylate [cytoplasm] -> glyoxylate [extracellular]
   Genes: AQR1

9410. glyoxylate transport
   glyoxylate [extracellular] -> glyoxylate [cytoplasm]
   Genes: AQR1

9411. glyoxylate transport
   glyoxylate [cytoplasm] <-> glyoxylate [peroxisome]

9412. L-arabinoase transport
   L-arabinose [extracellular] -> L-arabinose [cytoplasm]
   Genes: HXT7

9413. L-arabinoase transport
   L-arabinose [cytoplasm] -> L-arabinose [extracellular]
   Genes: HXT7

9414. L-arabinoase transport
   L-arabinose [extracellular] -> L-arabinose [cytoplasm]
   Genes: HXT4

9415. L-arabinoase transport
   L-arabinose [cytoplasm] -> L-arabinose [extracellular]
   Genes: HXT4

9416. L-sorbitol transport
   L-glucitol [extracellular] -> L-glucitol [cytoplasm]
   Genes: HXT15

9417. L-sorbitol transport
   L-glucitol [cytoplasm] -> L-glucitol [extracellular]
   Genes: HXT15

9418. L-sorbitol transport
   L-glucitol [extracellular] -> L-glucitol [cytoplasm]
   Genes: HXT13

9419. L-sorbitol transport
   L-glucitol [cytoplasm] -> L-glucitol [extracellular]
   Genes: HXT13

9420. L-sorbitol transport
   L-glucitol [extracellular] -> L-glucitol [cytoplasm]
   Genes: HXT16

9421. L-sorbitol transport
   L-glucitol [cytoplasm] -> L-glucitol [extracellular]
   Genes: HXT16

9422. L-sorbitol transport
   L-glucitol [extracellular] -> L-glucitol [cytoplasm]
   Genes: HXT17

9423. L-sorbitol transport
   L-glucitol [cytoplasm] -> L-glucitol [extracellular]
   Genes: HXT17

9424. L-sorbose transport
   L-sorbose [extracellular] -> L-sorbose [cytoplasm]
   Genes: HXT8

9425. L-sorbose transport
   L-sorbose [cytoplasm] -> L-sorbose [extracellular]
   Genes: HXT8

9426. L-sorbose transport
   L-sorbose [extracellular] -> L-sorbose [cytoplasm]
   Genes: HXT9

9427. L-sorbose transport
   L-sorbose [cytoplasm] -> L-sorbose [extracellular]
   Genes: HXT9

9428. L-sorbose transport
   L-sorbose [extracellular] -> L-sorbose [cytoplasm]
   Genes: HXT16

9429. L-sorbose transport
   L-sorbose [cytoplasm] -> L-sorbose [extracellular]
   Genes: HXT16

9430. L-sorbose transport
   L-sorbose [extracellular] -> L-sorbose [cytoplasm]
   Genes: HXT2

9431. L-sorbose transport
   L-sorbose [cytoplasm] -> L-sorbose [extracellular]
   Genes: HXT2

9432. L-sorbose transport
   L-sorbose [extracellular] -> L-sorbose [cytoplasm]
   Genes: HXT17

9433. L-sorbose transport
   L-sorbose [cytoplasm] -> L-sorbose [extracellular]
   Genes: HXT17

9434. L-sorbose transport
   L-sorbose [extracellular] -> L-sorbose [cytoplasm]
   Genes: HXT11

9435. L-sorbose transport
   L-sorbose [cytoplasm] -> L-sorbose [extracellular]
   Genes: HXT11

9436. L-sorbose transport
   L-sorbose [extracellular] -> L-sorbose [cytoplasm]
   Genes: HXT15

9437. L-sorbose transport
   L-sorbose [cytoplasm] -> L-sorbose [extracellular]
   Genes: HXT15

9438. L-sorbose transport
   L-sorbose [extracellular] -> L-sorbose [cytoplasm]
   Genes: HXT7

9439. L-sorbose transport
   L-sorbose [cytoplasm] -> L-sorbose [extracellular]
   Genes: HXT7

9440. L-sorbose transport
   L-sorbose [extracellular] -> L-sorbose [cytoplasm]
   Genes: HXT6

9441. L-sorbose transport
   L-sorbose [cytoplasm] -> L-sorbose [extracellular]
   Genes: HXT6

9442. L-sorbose transport
   L-sorbose [extracellular] -> L-sorbose [cytoplasm]
   Genes: HXT3

9443. L-sorbose transport
   L-sorbose [cytoplasm] -> L-sorbose [extracellular]
   Genes: HXT3

9444. L-sorbose transport
   L-sorbose [extracellular] -> L-sorbose [cytoplasm]
   Genes: HXT13

9445. L-sorbose transport
   L-sorbose [cytoplasm] -> L-sorbose [extracellular]
   Genes: HXT13

9446. L-sorbose transport
   L-sorbose [extracellular] -> L-sorbose [cytoplasm]
   Genes: HXT10

9447. L-sorbose transport
   L-sorbose [cytoplasm] -> L-sorbose [extracellular]
   Genes: HXT10

9448. L-sorbose transport
   L-sorbose [extracellular] -> L-sorbose [cytoplasm]
   Genes: HXT4

9449. L-sorbose transport
   L-sorbose [cytoplasm] -> L-sorbose [extracellular]
   Genes: HXT4

9450. L-sorbose transport
   L-sorbose [extracellular] -> L-sorbose [cytoplasm]
   Genes: HXT1

9451. L-sorbose transport
   L-sorbose [cytoplasm] -> L-sorbose [extracellular]
   Genes: HXT1

9452. L-sorbose transport
   L-sorbose [extracellular] -> L-sorbose [cytoplasm]
   Genes: HXT5

9453. L-sorbose transport
   L-sorbose [cytoplasm] -> L-sorbose [extracellular]
   Genes: HXT5

9454. S-adenosyl-L-homocysteine transport
   S-adenosyl-L-homocysteine [cytoplasm] <-> S-adenosyl-L-homocysteine [mitochondrion]

9455. trehalose transporter
   H+ [cytoplasm] + trehalose [cytoplasm] -> H+ [extracellular] + trehalose [extracellular]
   Genes: MAL11

9456. trehalose transporter
   H+ [extracellular] + trehalose [extracellular] -> H+ [cytoplasm] + trehalose [cytoplasm]
   Genes: MAL11

9457. trehalose vacuolar transport
   trehalose [cytoplasm] <-> trehalose [vacuole]

9458. xylitol transport
   xylitol [extracellular] -> xylitol [cytoplasm]
   Genes: HXT15

9459. xylitol transport
   xylitol [cytoplasm] -> xylitol [extracellular]
   Genes: HXT15

9460. xylitol transport
   xylitol [extracellular] -> xylitol [cytoplasm]
   Genes: FPS1

9461. xylitol transport
   xylitol [cytoplasm] -> xylitol [extracellular]
   Genes: FPS1

9462. butyrate (n-C4:0) transport
   butyrate [extracellular] -> butyrate [cytoplasm]
   Genes: AQR1

9463. butyrate (n-C4:0) transport
   butyrate [cytoplasm] -> butyrate [extracellular]
   Genes: AQR1

9464. butyrate (n-C4:0) transport, cytoplasm-peroxisome
   butyrate [cytoplasm] <-> butyrate [peroxisome]

9465. hexanoate (n-C6:0) transport
   hexanoate [extracellular] -> hexanoate [cytoplasm]
   Genes: AQR1

9466. hexanoate (n-C6:0) transport
   hexanoate [cytoplasm] -> hexanoate [extracellular]
   Genes: AQR1

9467. hexanoate (n-C6:0) transport, cytoplasm-peroxisome
   hexanoate [cytoplasm] <-> hexanoate [peroxisome]

9468. CTP transport, cytoplasm-ER membrane
   CTP [cytoplasm] <-> CTP [endoplasmic reticulum membrane]

9469. S-adenosyl-L-homocysteine transport, cytoplasm-ER membrane
   S-adenosyl-L-homocysteine [cytoplasm] <-> S-adenosyl-L-homocysteine [endoplasmic reticulum membrane]

9470. phosphatidyl-L-serine (1-16:0, 2-16:1) transport, ER membrane-mitochondrial membrane
   phosphatidyl-L-serine (1-16:0, 2-16:1) [endoplasmic reticulum membrane] <-> phosphatidyl-L-serine (1-16:0, 2-16:1) [mitochondrial membrane]

9471. phosphatidyl-L-serine (1-16:1, 2-16:1) transport, ER membrane-mitochondrial membrane
   phosphatidyl-L-serine (1-16:1, 2-16:1) [endoplasmic reticulum membrane] <-> phosphatidyl-L-serine (1-16:1, 2-16:1) [mitochondrial membrane]

9472. phosphatidyl-L-serine (1-18:0, 2-16:1) transport, ER membrane-mitochondrial membrane
   phosphatidyl-L-serine (1-18:0, 2-16:1) [endoplasmic reticulum membrane] <-> phosphatidyl-L-serine (1-18:0, 2-16:1) [mitochondrial membrane]

9473. phosphatidyl-L-serine (1-18:1, 2-16:1) transport, ER membrane-mitochondrial membrane
   phosphatidyl-L-serine (1-18:1, 2-16:1) [endoplasmic reticulum membrane] <-> phosphatidyl-L-serine (1-18:1, 2-16:1) [mitochondrial membrane]

9474. phosphatidyl-L-serine (1-16:0, 2-18:1) transport, ER membrane-mitochondrial membrane
   phosphatidyl-L-serine (1-16:0, 2-18:1) [endoplasmic reticulum membrane] <-> phosphatidyl-L-serine (1-16:0, 2-18:1) [mitochondrial membrane]

9475. phosphatidyl-L-serine (1-16:1, 2-18:1) transport, ER membrane-mitochondrial membrane
   phosphatidyl-L-serine (1-16:1, 2-18:1) [endoplasmic reticulum membrane] <-> phosphatidyl-L-serine (1-16:1, 2-18:1) [mitochondrial membrane]

9476. phosphatidyl-L-serine (1-18:0, 2-18:1) transport, ER membrane-mitochondrial membrane
   phosphatidyl-L-serine (1-18:0, 2-18:1) [endoplasmic reticulum membrane] <-> phosphatidyl-L-serine (1-18:0, 2-18:1) [mitochondrial membrane]

9477. phosphatidyl-L-serine (1-18:1, 2-18:1) transport, ER membrane-mitochondrial membrane
   phosphatidyl-L-serine (1-18:1, 2-18:1) [endoplasmic reticulum membrane] <-> phosphatidyl-L-serine (1-18:1, 2-18:1) [mitochondrial membrane]

9478. phosphatidyl-L-serine (1-16:0, 2-16:1) transport, ER membrane-Golgi membrane
   phosphatidyl-L-serine (1-16:0, 2-16:1) [endoplasmic reticulum membrane] -> phosphatidyl-L-serine (1-16:0, 2-16:1) [Golgi membrane]
   Genes: NEO1

9479. phosphatidyl-L-serine (1-16:0, 2-16:1) transport, ER membrane-Golgi membrane
   phosphatidyl-L-serine (1-16:0, 2-16:1) [Golgi membrane] -> phosphatidyl-L-serine (1-16:0, 2-16:1) [endoplasmic reticulum membrane]
   Genes: NEO1

9480. phosphatidyl-L-serine (1-16:0, 2-16:1) transport, ER membrane-Golgi membrane
   phosphatidyl-L-serine (1-16:0, 2-16:1) [endoplasmic reticulum membrane] -> phosphatidyl-L-serine (1-16:0, 2-16:1) [Golgi membrane]
   Genes: DNF3

9481. phosphatidyl-L-serine (1-16:0, 2-16:1) transport, ER membrane-Golgi membrane
   phosphatidyl-L-serine (1-16:0, 2-16:1) [Golgi membrane] -> phosphatidyl-L-serine (1-16:0, 2-16:1) [endoplasmic reticulum membrane]
   Genes: DNF3

9482. phosphatidyl-L-serine (1-16:0, 2-16:1) transport, ER membrane-vacuolar membrane
   phosphatidyl-L-serine (1-16:0, 2-16:1) [endoplasmic reticulum membrane] <-> phosphatidyl-L-serine (1-16:0, 2-16:1) [vacuolar membrane]

9483. phosphatidyl-L-serine (1-16:0, 2-16:1) transport, ER membrane-cell envelope
   phosphatidyl-L-serine (1-16:0, 2-16:1) [endoplasmic reticulum membrane] -> phosphatidyl-L-serine (1-16:0, 2-16:1) [cell envelope]
   Genes: NEO1

9484. phosphatidyl-L-serine (1-16:0, 2-16:1) transport, ER membrane-cell envelope
   phosphatidyl-L-serine (1-16:0, 2-16:1) [cell envelope] -> phosphatidyl-L-serine (1-16:0, 2-16:1) [endoplasmic reticulum membrane]
   Genes: NEO1

9485. phosphatidyl-L-serine (1-16:0, 2-16:1) [endoplasmic reticulum membrane] SLIME rxn
   phosphatidyl-L-serine (1-16:0, 2-16:1) [endoplasmic reticulum membrane] -> 0.256429 C16:0 chain [cytoplasm] + 0.254413 C16:1 chain [cytoplasm] + 0.733964 phosphatidyl-L-serine backbone [endoplasmic reticulum membrane]

9486. phosphatidyl-L-serine transport, ER membrane-cytoplasm
   phosphatidyl-L-serine backbone [endoplasmic reticulum membrane] <-> phosphatidyl-L-serine backbone [cytoplasm]

9487. phosphatidyl-L-serine (1-16:1, 2-16:1) transport, ER membrane-Golgi membrane
   phosphatidyl-L-serine (1-16:1, 2-16:1) [endoplasmic reticulum membrane] -> phosphatidyl-L-serine (1-16:1, 2-16:1) [Golgi membrane]
   Genes: NEO1

9488. phosphatidyl-L-serine (1-16:1, 2-16:1) transport, ER membrane-Golgi membrane
   phosphatidyl-L-serine (1-16:1, 2-16:1) [Golgi membrane] -> phosphatidyl-L-serine (1-16:1, 2-16:1) [endoplasmic reticulum membrane]
   Genes: NEO1

9489. phosphatidyl-L-serine (1-16:1, 2-16:1) transport, ER membrane-Golgi membrane
   phosphatidyl-L-serine (1-16:1, 2-16:1) [endoplasmic reticulum membrane] -> phosphatidyl-L-serine (1-16:1, 2-16:1) [Golgi membrane]
   Genes: DNF3

9490. phosphatidyl-L-serine (1-16:1, 2-16:1) transport, ER membrane-Golgi membrane
   phosphatidyl-L-serine (1-16:1, 2-16:1) [Golgi membrane] -> phosphatidyl-L-serine (1-16:1, 2-16:1) [endoplasmic reticulum membrane]
   Genes: DNF3

9491. phosphatidyl-L-serine (1-16:1, 2-16:1) transport, ER membrane-vacuolar membrane
   phosphatidyl-L-serine (1-16:1, 2-16:1) [endoplasmic reticulum membrane] <-> phosphatidyl-L-serine (1-16:1, 2-16:1) [vacuolar membrane]

9492. phosphatidyl-L-serine (1-16:1, 2-16:1) transport, ER membrane-cell envelope
   phosphatidyl-L-serine (1-16:1, 2-16:1) [endoplasmic reticulum membrane] -> phosphatidyl-L-serine (1-16:1, 2-16:1) [cell envelope]
   Genes: NEO1

9493. phosphatidyl-L-serine (1-16:1, 2-16:1) transport, ER membrane-cell envelope
   phosphatidyl-L-serine (1-16:1, 2-16:1) [cell envelope] -> phosphatidyl-L-serine (1-16:1, 2-16:1) [endoplasmic reticulum membrane]
   Genes: NEO1

9494. phosphatidyl-L-serine (1-16:1, 2-16:1) [endoplasmic reticulum membrane] SLIME rxn
   phosphatidyl-L-serine (1-16:1, 2-16:1) [endoplasmic reticulum membrane] -> 0.508826 C16:1 chain [cytoplasm] + 0.731948 phosphatidyl-L-serine backbone [endoplasmic reticulum membrane]

9495. phosphatidyl-L-serine (1-18:0, 2-16:1) transport, ER membrane-Golgi membrane
   phosphatidyl-L-serine (1-18:0, 2-16:1) [endoplasmic reticulum membrane] -> phosphatidyl-L-serine (1-18:0, 2-16:1) [Golgi membrane]
   Genes: NEO1

9496. phosphatidyl-L-serine (1-18:0, 2-16:1) transport, ER membrane-Golgi membrane
   phosphatidyl-L-serine (1-18:0, 2-16:1) [Golgi membrane] -> phosphatidyl-L-serine (1-18:0, 2-16:1) [endoplasmic reticulum membrane]
   Genes: NEO1

9497. phosphatidyl-L-serine (1-18:0, 2-16:1) transport, ER membrane-Golgi membrane
   phosphatidyl-L-serine (1-18:0, 2-16:1) [endoplasmic reticulum membrane] -> phosphatidyl-L-serine (1-18:0, 2-16:1) [Golgi membrane]
   Genes: DNF3

9498. phosphatidyl-L-serine (1-18:0, 2-16:1) transport, ER membrane-Golgi membrane
   phosphatidyl-L-serine (1-18:0, 2-16:1) [Golgi membrane] -> phosphatidyl-L-serine (1-18:0, 2-16:1) [endoplasmic reticulum membrane]
   Genes: DNF3

9499. phosphatidyl-L-serine (1-18:0, 2-16:1) transport, ER membrane-vacuolar membrane
   phosphatidyl-L-serine (1-18:0, 2-16:1) [endoplasmic reticulum membrane] <-> phosphatidyl-L-serine (1-18:0, 2-16:1) [vacuolar membrane]

9500. phosphatidyl-L-serine (1-18:0, 2-16:1) transport, ER membrane-cell envelope
   phosphatidyl-L-serine (1-18:0, 2-16:1) [endoplasmic reticulum membrane] -> phosphatidyl-L-serine (1-18:0, 2-16:1) [cell envelope]
   Genes: NEO1

9501. phosphatidyl-L-serine (1-18:0, 2-16:1) transport, ER membrane-cell envelope
   phosphatidyl-L-serine (1-18:0, 2-16:1) [cell envelope] -> phosphatidyl-L-serine (1-18:0, 2-16:1) [endoplasmic reticulum membrane]
   Genes: NEO1

9502. phosphatidyl-L-serine (1-18:0, 2-16:1) [endoplasmic reticulum membrane] SLIME rxn
   phosphatidyl-L-serine (1-18:0, 2-16:1) [endoplasmic reticulum membrane] -> 0.284483 C18:0 chain [cytoplasm] + 0.254413 C16:1 chain [cytoplasm] + 0.762018 phosphatidyl-L-serine backbone [endoplasmic reticulum membrane]

9503. phosphatidyl-L-serine (1-18:1, 2-16:1) transport, ER membrane-Golgi membrane
   phosphatidyl-L-serine (1-18:1, 2-16:1) [endoplasmic reticulum membrane] -> phosphatidyl-L-serine (1-18:1, 2-16:1) [Golgi membrane]
   Genes: NEO1

9504. phosphatidyl-L-serine (1-18:1, 2-16:1) transport, ER membrane-Golgi membrane
   phosphatidyl-L-serine (1-18:1, 2-16:1) [Golgi membrane] -> phosphatidyl-L-serine (1-18:1, 2-16:1) [endoplasmic reticulum membrane]
   Genes: NEO1

9505. phosphatidyl-L-serine (1-18:1, 2-16:1) transport, ER membrane-Golgi membrane
   phosphatidyl-L-serine (1-18:1, 2-16:1) [endoplasmic reticulum membrane] -> phosphatidyl-L-serine (1-18:1, 2-16:1) [Golgi membrane]
   Genes: DNF3

9506. phosphatidyl-L-serine (1-18:1, 2-16:1) transport, ER membrane-Golgi membrane
   phosphatidyl-L-serine (1-18:1, 2-16:1) [Golgi membrane] -> phosphatidyl-L-serine (1-18:1, 2-16:1) [endoplasmic reticulum membrane]
   Genes: DNF3

9507. phosphatidyl-L-serine (1-18:1, 2-16:1) transport, ER membrane-vacuolar membrane
   phosphatidyl-L-serine (1-18:1, 2-16:1) [endoplasmic reticulum membrane] <-> phosphatidyl-L-serine (1-18:1, 2-16:1) [vacuolar membrane]

9508. phosphatidyl-L-serine (1-18:1, 2-16:1) transport, ER membrane-cell envelope
   phosphatidyl-L-serine (1-18:1, 2-16:1) [endoplasmic reticulum membrane] -> phosphatidyl-L-serine (1-18:1, 2-16:1) [cell envelope]
   Genes: NEO1

9509. phosphatidyl-L-serine (1-18:1, 2-16:1) transport, ER membrane-cell envelope
   phosphatidyl-L-serine (1-18:1, 2-16:1) [cell envelope] -> phosphatidyl-L-serine (1-18:1, 2-16:1) [endoplasmic reticulum membrane]
   Genes: NEO1

9510. phosphatidyl-L-serine (1-18:1, 2-16:1) [endoplasmic reticulum membrane] SLIME rxn
   phosphatidyl-L-serine (1-18:1, 2-16:1) [endoplasmic reticulum membrane] -> 0.254413 C16:1 chain [cytoplasm] + 0.282467 C18:1 chain [cytoplasm] + 0.760002 phosphatidyl-L-serine backbone [endoplasmic reticulum membrane]

9511. phosphatidyl-L-serine (1-16:0, 2-18:1) transport, ER membrane-Golgi membrane
   phosphatidyl-L-serine (1-16:0, 2-18:1) [endoplasmic reticulum membrane] -> phosphatidyl-L-serine (1-16:0, 2-18:1) [Golgi membrane]
   Genes: NEO1

9512. phosphatidyl-L-serine (1-16:0, 2-18:1) transport, ER membrane-Golgi membrane
   phosphatidyl-L-serine (1-16:0, 2-18:1) [Golgi membrane] -> phosphatidyl-L-serine (1-16:0, 2-18:1) [endoplasmic reticulum membrane]
   Genes: NEO1

9513. phosphatidyl-L-serine (1-16:0, 2-18:1) transport, ER membrane-Golgi membrane
   phosphatidyl-L-serine (1-16:0, 2-18:1) [endoplasmic reticulum membrane] -> phosphatidyl-L-serine (1-16:0, 2-18:1) [Golgi membrane]
   Genes: DNF3

9514. phosphatidyl-L-serine (1-16:0, 2-18:1) transport, ER membrane-Golgi membrane
   phosphatidyl-L-serine (1-16:0, 2-18:1) [Golgi membrane] -> phosphatidyl-L-serine (1-16:0, 2-18:1) [endoplasmic reticulum membrane]
   Genes: DNF3